Model Exported from COBRA Toolbox (FLAGlab/MetaPeNTACore): pyruvate fermentation to butanoate
Organism: an organism or community that the file does not name
3 reactions and 6 genes.
The model file names no subsystems; reactions are grouped by the subsystem or pathway that their identifiers have in BiGG, VMH, KEGG or MetaCyc, so a group may be only a fragment of its pathway.

1. (S)-3-Hydroxybutanoyl-CoA hydro-lyase (RXN-11667), EC 4.2.1.150
   (S)-3-hydroxybutanoyl-CoA ⇌ H2O + crotonyl-CoA  (cytosol)
   Genes: G_PHVUL.003G115100 [PHVUL.003G115100] or G_PHVUL.004G164800 [PHVUL.004G164800] or G_PHVUL.003G096500 [PHVUL.003G096500] or G_PHVUL.003G096400 [PHVUL.003G096400]

2. RXN-16834, EC 1.3.1.109
   2 NADH + crotonyl-CoA + 2 an oxidized ferredoxin [iron-sulfur] cluster → 2 NAD+ + 2 a reduced ferredoxin [iron-sulfur] cluster + butanoyl-CoA  (cytosol)
   Genes: G_PHVUL.011G139475 [PHVUL.011G139475]

3. (S)-3-Hydroxybutanoyl-CoA:NAD+ oxidoreductase (RXN-11662), EC 1.1.1.35
   NAD+ + (S)-3-hydroxybutanoyl-CoA ⇌ H+ + acetoacetyl-CoA + NADH  (cytosol)
   Genes: G_PHVUL.011G160900 [PHVUL.011G160900] or G_PHVUL.004G164800 [PHVUL.004G164800] or G_PHVUL.003G096500 [PHVUL.003G096500] or G_PHVUL.003G096400 [PHVUL.003G096400]